EMBL GEMs Trueperella pyogenes 331 TPYO: Membrane Lipid Metabolism
Organism: Trueperella pyogenes 331 TPYO
12 reactions and 1 gene.
The model file names no subsystems; reactions are grouped by the subsystem or pathway that their identifiers have in BiGG, VMH, KEGG or MetaCyc, so a group may be only a fragment of its pathway.

1. Acetyl-CoA carboxylase (ACCOAC), EC 6.4.1.2
   Acetyl-CoA + ATP + Bicarbonate → ADP + H+ + Malonyl-CoA + Phosphate  (cytosol)

2. Acyl-CoA dehydrogenase (butanoyl-CoA) (ACOAD1f), EC 1.3.99.3
   Butanoyl-CoA + FAD ⇌ Crotonoyl-CoA + FADH2  (cytosol)
   Genes: WP_048712249.1

3. Acyl-CoA dehydrogenase (hexanoyl-CoA) (ACOAD2f), EC 1.3.99.3
   FAD + Hexanoyl-CoA (n-C6:0CoA) ⇌ FADH2 + Trans-Hex-2-enoyl-CoA  (cytosol)
   Genes: WP_048712249.1

4. Acyl-CoA dehydrogenase (octanoyl-CoA) (ACOAD3f), EC 1.3.99.3
   FAD + Octanoyl-CoA (n-C8:0CoA) ⇌ FADH2 + Trans-Oct-2-enoyl-CoA  (cytosol)
   Genes: WP_048712249.1

5. 3-hydroxyacyl-CoA dehydratase (3-hydroxyoctanoyl-CoA) (ECOAH3), EC 4.2.1.74
   (S)-3-Hydroxyoctanoyl-CoA ⇌ H2O + Trans-Oct-2-enoyl-CoA  (cytosol)

6. Acyl-CoA dehydrogenase (decanoyl-CoA) (ACOAD4f), EC 1.3.99.3
   Decanoyl-CoA (n-C10:0CoA) + FAD ⇌ Trans-Dec-2-enoyl-CoA + FADH2  (cytosol)
   Genes: WP_048712249.1

7. Acyl-CoA dehydrogenase (dodecanoyl-CoA) (ACOAD5f), EC 1.3.99.3
   Dodecanoyl-CoA (n-C12:0CoA) + FAD → Trans-Dodec-2-enoyl-CoA + FADH2  (cytosol)
   Genes: WP_048712249.1

8. 3-hydroxyacyl-CoA dehydratase (3-hydroxydodecanoyl-CoA) (ECOAH5), EC 4.2.1.74
   (S)-3-Hydroxydodecanoyl-CoA ⇌ Trans-Dodec-2-enoyl-CoA + H2O  (cytosol)

9. Acyl-CoA dehydrogenase (tetradecanoyl-CoA) (ACOAD6f), EC 1.3.99.3
   FAD + Tetradecanoyl-CoA (n-C14:0CoA) ⇌ FADH2 + Trans-Tetradec-2-enoyl-CoA  (cytosol)
   Genes: WP_048712249.1

10. Acyl-CoA dehydrogenase (hexadecanoyl-CoA) (ACOAD7f), EC 1.3.99.3
   FAD + Palmitoyl-CoA (n-C16:0CoA) ⇌ FADH2 + Trans-Hexadec-2-enoyl-CoA  (cytosol)
   Genes: WP_048712249.1

11. Acyl-CoA dehydrogenase (octadecanoyl-CoA) (ACOAD8f)
   FAD + Stearoyl-CoA (n-C18:0CoA) ⇌ FADH2 + Trans-Octadec-2-enoyl-CoA  (cytosol)
   Genes: WP_048712249.1

12. 3-hydroxyacyl-CoA dehydrogenase (3-oxododecanoyl-CoA) (HACD5), EC 1.1.1.35
   3-Oxododecanoyl-CoA + H+ + NADH ⇌ (S)-3-Hydroxydodecanoyl-CoA + NAD+  (cytosol)